One subsystem of Generated by homology with MetaCyc database (JunGeng/Microbiota-D3), a genome-scale metabolic model of Blautia obeum ATCC 29174: 4 reactions and 4 genes.

- butan-1-ol + NAD+ <=> butan-1-al + NADH + H+ in the system. butanol dehydrogenase;butyraldehyde reductase, encoded by NQ503_RS11655 [WP_005427292.1] or adhE [WP_005428448.1].
- butan-1-ol + NADP+ <=> butan-1-al + NADPH + H+ in the system. butanal reductase;butanal reducatase;butanol dehydrogenase (EC 1.1.1.2), encoded by NQ503_RS13595 [WP_005427709.1].
- butan-1-al + CoA + NAD(P)+ <=> butanoyl-CoA + NADH-P-OR-NOP + H+ in the system. butanal dehydrogenase (EC 1.2.1.57), encoded by adhE [WP_005428448.1].
- CoA + 2 Oxidized-ferredoxins + pyruvate <=> acetyl-CoA + CO2 + H+ + 2 Reduced-ferredoxins in the system. pyruvate synthase;pyruvate:ferredoxin oxidoreductase;pyruvate ferredoxin oxidoreductase;pyruvate-ferredoxin oxidoreductase (EC 1.2.7.1), encoded by nifJ [WP_005422381.1].

Genes: NQ503_RS11655, adhE, NQ503_RS13595, nifJ

Subsystem: pyruvate fermentation to butanol I